Generated by homology with MetaCyc database (JunGeng/Microbiota-D3): L-arginine biosynthesis III (via N-acetyl-L-citrulline)
Organism: Edwardsiella tarda
7 reactions and 7 genes.

1. arginosuccinate synthetase;argininosuccinate synthase, EC 6.3.4.5
   ATP + L-aspartate + L-citrulline -> AMP + L-arginino-succinate + diphosphate + H+  (system)
   Genes: WP_005297431.1

2. argininosuccinate lyase;argininosuccinase, EC 4.3.2.1
   L-arginino-succinate <-> L-arginine + fumarate  (system)
   Genes: WP_005297434.1

3. acetylornithine aminotransferase;acetylornithine transaminase;N-acetylornithine aminotransferase, EC 2.6.1.11
   2-oxoglutarate + N-acetyl-L-ornithine <-> N-acetyl-L-glutamate 5-semialdehyde + L-glutamate  (system)
   Genes: WP_005297491.1

4. N-acetyl-gamma-glutamyl-phosphate reductase;N-acetylglutamylphosphate reductase, EC 1.2.1.38
   N-acetyl-L-glutamate 5-semialdehyde + NADP+ + phosphate <-> N-acetylglutamyl-phosphate + NADPH + H+  (system)
   Genes: WP_005280607.1

5. acetylglutamate kinase, EC 2.7.2.8
   N-acetyl-L-glutamate + ATP <-> ADP + N-acetylglutamyl-phosphate  (system)
   Genes: argB [WP_005280610.1]

6. acetylglutamate synthase;N-acetylglutamate synthase;L-glutamate N-acetyltransferase, EC 2.3.1.1
   acetyl-CoA + L-glutamate <-> N-acetyl-L-glutamate + CoA + H+  (system)
   Genes: argA [WP_005282851.1]

7. carbamoyl phosphate synthase;carbamoyl-phosphate synthetase;carbamoyl phosphate synthetase;glutamine-dependent carbamoyl-phosphate synthase;carbamoyl-phosphate synthase (glutamine-hydrolysing), EC 6.3.5.5
   2 ATP + L-glutamine + hydrogencarbonate + H2O -> 2 ADP + carbamoyl phosphate + L-glutamate + 2 H+ + phosphate  (system)
   Genes: carA [WP_005294819.1]